lipoate salvage I in an organism or community that the file does not name
Subsystem of L_lactis_NZ9000 (DriesClose/Validation-PaRMMoSaHN), a genome-scale metabolic model of an organism or community that the file does not name. It holds 3 reactions and 1 gene.

1. ATP:lipoate adenylyltransferase, EC 6.3.1.20, 2.7.7.63
   ATP + Lipoate => PPi + Lipoyl-AMP  (cytosol)
   Genes: KDHFCO_00405
   KEGG R07770; MetaNetX MNXR101081

2. rxn07585, EC 6.3.1.20, 2.7.7.63
   Lipoyl-AMP + Apoprotein => 2 H+ + AMP + Protein N6-(lipoyl)lysine  (cytosol)
   Genes: KDHFCO_00405
   KEGG R07771; MetaNetX MNXR111358

3. ATP:lipoate adenylyltransferase, EC 6.3.1.20, 2.7.7.63
   ATP + (R)-Lipoic acid => PPi + Lipoyl-AMP  (cytosol)
   Genes: KDHFCO_00405